CH8-bin.22 (IdunBurgos/Enrichment_cultures_GEM_analysis): Aromatic Compound degradation
Organism: an organism or community that the file does not name
3 reactions.
The model file names no subsystems; reactions are grouped by the subsystem or pathway that their identifiers have in BiGG, VMH, KEGG or MetaCyc, so a group may be only a fragment of its pathway.

1. Benzoate CoA ligase (BCOALIG), EC 6.2.1.25
   ATP + Benzoate + Coenzyme A + 4 H+ => AMP + Benzoyl-CoA + Diphosphate  (cytosol)
   Rhea 10132, 10133; KEGG R01422; MetaNetX MNXR96223

2. Benzoylsuccinyl-CoA thiolase (BSCT)
   Coenzyme A + 4 H+ + O-Succinylbenzoyl-CoA <=> Benzoyl-CoA + Succinyl-CoA  (cytosol)
   MetaNetX MNXR96324

3. 4-hydroxybenzaldehyde dehydrogenase (VNDH_2), EC 1.2.1.28, 1.2.1.64
   4-Hydroxybenzaldehyde + H2O + Nicotinamide adenine dinucleotide <=> 4-Hydroxybenzoate + 2 H+ + Nicotinamide adenine dinucleotide - reduced  (cytosol)
   Rhea 20305, 20306; KEGG R01293; MetaNetX MNXR105209